ethanol degradation II in Isoalcanivorax pacificus
Subsystem of Alcanivorax-pacificus (paromita98/RECONSTRUCTION-OF-GENOME-SCALE-METABOLIC-MODEL), a genome-scale metabolic model of Isoalcanivorax pacificus. It holds 43 reactions and 11 genes.

- H2O + NADP + 2,5-Dioxopentanoate <=> 2 H+ + 2-Oxoglutarate + NADPH in the cytosol. 2,5-dioxopentanoate:NADP+ 5-oxidoreductase (EC 1.2.1.3, 1.1.1.70), encoded by NZ_CP004387_1_122227_120842 or NZ_CP004387_1_1313440_1312046 or NZ_CP004387_1_1556292_1557737 or NZ_CP004387_1_1605592_1607118 or NZ_CP004387_1_2084304_2082997 or NZ_CP004387_1_2840648_2839215 or NZ_CP004387_1_773321_771885.
- NAD + Ethanol <=> H+ + NADH + Acetaldehyde in the cytosol. Ethanol:NAD+ oxidoreductase (EC 1.1.1.1), no gene assigned.
- H2O + NAD + Acetaldehyde => 2 H+ + NADH + Acetate in the cytosol. Acetaldehyde:NAD+ oxidoreductase (EC 1.2.1.5), encoded by NZ_CP004387_1_122227_120842 or NZ_CP004387_1_1313440_1312046 or NZ_CP004387_1_1556280_1557737 or NZ_CP004387_1_1605592_1607118 or NZ_CP004387_1_2084304_2082997 or NZ_CP004387_1_773321_771885.
- ATP + CoA + Acetate => PPi + H+ + AMP + Acetyl-CoA in the cytosol. Acetate:CoA ligase (AMP-forming) (EC 6.2.1.1), encoded by NZ_CP004387_1_3467316_3469235 or NZ_CP004387_1_3580143_3582077.
- ATP + Acetate => PPi + Acetyl adenylate in the cytosol. ATP:acetate adenylyltransferase (EC 6.2.1.1), encoded by NZ_CP004387_1_3467316_3469235 or NZ_CP004387_1_3580143_3582077.
- CoA + Acetyl adenylate => H+ + AMP + Acetyl-CoA in the cytosol. acetyl adenylate:CoA acetyltransferase (EC 6.2.1.1), encoded by NZ_CP004387_1_3467316_3469235 or NZ_CP004387_1_3580143_3582077.
- 2 H+ + NADH + beta-Alanine <=> H2O + NAD + 3-Aminopropanal in the cytosol. 3-aminopropanal:NAD+ oxidoreductase (EC 1.2.1.5), encoded by NZ_CP004387_1_122227_120842 or NZ_CP004387_1_1313440_1312046 or NZ_CP004387_1_1556280_1557737 or NZ_CP004387_1_1605592_1607118 or NZ_CP004387_1_2084304_2082997 or NZ_CP004387_1_773321_771885.
- NAD + Glycerol <=> H+ + NADH + D-Glyceraldehyde in the cytosol. Glycerol:NAD+ oxidoreductase (EC 1.1.1.1), no gene assigned.
- H2O + NAD + D-Glyceraldehyde => 2 H+ + NADH + Glycerate in the cytosol. D-Glyceraldehyde:NAD+ oxidoreductase (EC 1.2.1.3, 1.1.1.70), encoded by NZ_CP004387_1_122227_120842 or NZ_CP004387_1_1313440_1312046 or NZ_CP004387_1_1556292_1557737 or NZ_CP004387_1_1605592_1607118 or NZ_CP004387_1_2084304_2082997 or NZ_CP004387_1_773321_771885.
- H2O + NADP + 4-Aminobutanal => 2 H+ + NADPH + GABA in the cytosol. 4-Aminobutyraldehyde:NAD+ oxidoreductase (EC 1.2.1.3, 1.1.1.70), encoded by NZ_CP004387_1_122227_120842 or NZ_CP004387_1_1313440_1312046 or NZ_CP004387_1_1556292_1557737 or NZ_CP004387_1_1605592_1607118 or NZ_CP004387_1_2084304_2082997 or NZ_CP004387_1_773321_771885.
- NAD + Retinol <=> H+ + Retinal + NADH in the cytosol. Retinol:NAD+ oxidoreductase (EC 1.1.1.1), no gene assigned.
- H+ + NADH + Propanal <=> NAD + Optal in the cytosol. Propane-1,3-diol:NAD+ 1-oxidoreductase (EC 1.1.1.1), no gene assigned.
- H2O + NAD + 4-Aminobutanal => 2 H+ + NADH + GABA in the cytosol. 4-aminobutanal:NAD+ 1-oxidoreductase (EC 1.2.1.3, 1.1.1.70), encoded by NZ_CP004387_1_122227_120842 or NZ_CP004387_1_1313440_1312046 or NZ_CP004387_1_1556292_1557737 or NZ_CP004387_1_1605592_1607118 or NZ_CP004387_1_2084304_2082997 or NZ_CP004387_1_773321_771885.
- NAD + 2-phenylethanol <=> H+ + NADH + alpha-Tolualdehyde in the cytosol. Phenylethylalcohol:NAD+ oxidoreductase (EC 1.1.1.1), no gene assigned.
- H2O + NAD + Indoleacetaldehyde <=> 2 H+ + NADH + Indoleacetate in the cytosol. Indole-3-acetaldehyde:NAD+ oxidoreductase (EC 1.2.1.3, 1.1.1.70), encoded by NZ_CP004387_1_122227_120842 or NZ_CP004387_1_1313440_1312046 or NZ_CP004387_1_1556292_1557737 or NZ_CP004387_1_1605592_1607118 or NZ_CP004387_1_2084304_2082997 or NZ_CP004387_1_773321_771885.
- H2O + NAD + 2-Propyn-1-al <=> 2 H+ + NADH + Propynoate in the cytosol. 2-Propyn-1-al:NAD+ oxidoreductase (EC 1.2.1.3, 1.1.1.70), encoded by NZ_CP004387_1_122227_120842 or NZ_CP004387_1_1313440_1312046 or NZ_CP004387_1_1556292_1557737 or NZ_CP004387_1_1605592_1607118 or NZ_CP004387_1_2084304_2082997 or NZ_CP004387_1_773321_771885.
- 2 H2O + NAD + Glucurone => 3 H+ + NADH + D-Glucarate in the cytosol. D-Glucuronolactone:NAD+ oxidoreductase (EC 1.2.1.3, 1.1.1.70), encoded by NZ_CP004387_1_122227_120842 or NZ_CP004387_1_1313440_1312046 or NZ_CP004387_1_1556292_1557737 or NZ_CP004387_1_1605592_1607118 or NZ_CP004387_1_2084304_2082997 or NZ_CP004387_1_773321_771885.
- H2O + NAD + 4-Trimethylammoniobutanal <=> 2 H+ + NADH + gamma-butyrobetaine in the cytosol. 4-Trimethylammoniobutanal:NAD+ 1-oxidoreductase (EC 1.2.1.47), encoded by NZ_CP004387_1_122227_120842 or NZ_CP004387_1_1313383_1312028 or NZ_CP004387_1_1556292_1557737 or NZ_CP004387_1_1605592_1607118 or NZ_CP004387_1_2084304_2082997 or NZ_CP004387_1_2840648_2839215 or NZ_CP004387_1_773321_771885.
- H2O + NAD + Protocatechuatealdehyde <=> 2 H+ + NADH + Homoprotocatechuate in the cytosol. 3,4-Dihydroxyphenylacetaldehyde:NAD+ oxidoreductase (EC 1.2.1.5), encoded by NZ_CP004387_1_122227_120842 or NZ_CP004387_1_1313440_1312046 or NZ_CP004387_1_1556280_1557737 or NZ_CP004387_1_1605592_1607118 or NZ_CP004387_1_2084304_2082997 or NZ_CP004387_1_773321_771885.
- H2O + NAD + 3-Oxo-2-methylpropanoate <=> 2 H+ + NADH + Methylmalonate in the cytosol. (S)-Methylmalonate semialdehyde:NAD+ oxidoreductase (EC 1.2.1.3, 1.1.1.70), encoded by NZ_CP004387_1_122227_120842 or NZ_CP004387_1_1313440_1312046 or NZ_CP004387_1_1556292_1557737 or NZ_CP004387_1_1605592_1607118 or NZ_CP004387_1_2084304_2082997 or NZ_CP004387_1_773321_771885.
- H2O + NAD + Imidazole acetaldehyde <=> 2 H+ + NADH + 4-Imidazoleacetate in the cytosol. Imidazole acetaldehyde:NAD+ oxidoreductase (EC 1.2.1.3, 1.1.1.70), encoded by NZ_CP004387_1_122227_120842 or NZ_CP004387_1_1313440_1312046 or NZ_CP004387_1_1556292_1557737 or NZ_CP004387_1_1605592_1607118 or NZ_CP004387_1_2084304_2082997 or NZ_CP004387_1_773321_771885.
- NAD + Tyrosol <=> H+ + NADH + 4-Hydroxyphenylacetaldehyde in the cytosol. 4-Hydroxyphenylethanol:NAD+ oxidoreductase (EC 1.1.1.1), no gene assigned.
- NAD + 5beta-Cholestane-3alpha,7alpha,26-triol <=> H+ + NADH + 3alpha,7alpha-Dihydroxy-5beta-cholestan-26-al in the cytosol. rxn03282 (EC 1.1.1.1), no gene assigned.
- H2O + NAD + 3alpha,7alpha-Dihydroxy-5beta-cholestan-26-al <=> 2 H+ + NADH + 3alpha,7alpha-Dihydroxy-5beta-cholestanate in the cytosol. 3alpha,7alpha-Dihydroxy-5beta-cholestan-26-al:NAD+ oxidoreductase (EC 1.2.1.3, 1.1.1.70), encoded by NZ_CP004387_1_122227_120842 or NZ_CP004387_1_1313440_1312046 or NZ_CP004387_1_1556292_1557737 or NZ_CP004387_1_1605592_1607118 or NZ_CP004387_1_2084304_2082997 or NZ_CP004387_1_773321_771885.
- NAD + 3,4-Dihydroxyphenylethyleneglycol <=> H+ + NADH + 3,4-Dihydroxymandelaldehyde in the cytosol. 3,4-Dihydroxyphenylethyleneglycol:NAD+ oxidoreductase (EC 1.1.1.1), no gene assigned.
- H2O + NAD + 3,4-Dihydroxymandelaldehyde <=> 2 H+ + NADH + Dihydroxymandelic acid in the cytosol. 3,4-Dihydroxymandelaldehyde:NAD+ oxidoreductase (EC 1.2.1.5), encoded by NZ_CP004387_1_122227_120842 or NZ_CP004387_1_1313440_1312046 or NZ_CP004387_1_1556280_1557737 or NZ_CP004387_1_1605592_1607118 or NZ_CP004387_1_2084304_2082997 or NZ_CP004387_1_773321_771885.
- H2O + NAD + 3-Methoxy-4-hydroxyphenylglycolaldehyde <=> 2 H+ + NADH + Vanillylmandelic acid in the cytosol. 3-Methoxy-4-hydroxyphenylglycolaldehyde:NAD+ oxidoreductase (EC 1.2.1.5), encoded by NZ_CP004387_1_122227_120842 or NZ_CP004387_1_1313440_1312046 or NZ_CP004387_1_1556280_1557737 or NZ_CP004387_1_1605592_1607118 or NZ_CP004387_1_2084304_2082997 or NZ_CP004387_1_773321_771885.
- H2O + NAD + 5-Hydroxyindoleacetaldehyde <=> 2 H+ + NADH + 5-Hydroxyindoleacetate in the cytosol. 5-Hydroxyindoleacetaldehyde:NAD+ oxidoreductase (EC 1.2.1.3, 1.1.1.70), encoded by NZ_CP004387_1_122227_120842 or NZ_CP004387_1_1313440_1312046 or NZ_CP004387_1_1556292_1557737 or NZ_CP004387_1_1605592_1607118 or NZ_CP004387_1_2084304_2082997 or NZ_CP004387_1_773321_771885.
- H2O + NAD + N4-Acetylaminobutanal <=> 2 H+ + NADH + 4-Acetamidobutanoate in the cytosol. N4-Acetylaminobutanal:NAD+ oxidoreductase (EC 1.2.1.3, 1.1.1.70), encoded by NZ_CP004387_1_122227_120842 or NZ_CP004387_1_1313440_1312046 or NZ_CP004387_1_1556292_1557737 or NZ_CP004387_1_1605592_1607118 or NZ_CP004387_1_2084304_2082997 or NZ_CP004387_1_773321_771885.
- H2O + NAD + 2-Chloroethanal <=> 2 H+ + NADH + Chloroacetic acid in the cytosol. Chloroacetaldehyde:NAD+ oxidoreductase (EC 1.2.1.3, 1.1.1.70), encoded by NZ_CP004387_1_122227_120842 or NZ_CP004387_1_1313440_1312046 or NZ_CP004387_1_1556292_1557737 or NZ_CP004387_1_1605592_1607118 or NZ_CP004387_1_2084304_2082997 or NZ_CP004387_1_773321_771885.
- NAD + Isoamyl alcohol <=> H+ + NADH + 3-Methylbutanal in the cytosol. 3-Methylbutanol:NAD(P) oxidoreductase (EC 1.1.1.1), no gene assigned.
- H2O + NAD + Perillaldehyde <=> 2 H+ + NADH + Perillic acid in the cytosol. Aldehyde:NAD+ oxidoreductase (EC 1.2.1.3, 1.1.1.70), encoded by NZ_CP004387_1_122227_120842 or NZ_CP004387_1_1313440_1312046 or NZ_CP004387_1_1556292_1557737 or NZ_CP004387_1_1605592_1607118 or NZ_CP004387_1_2084304_2082997 or NZ_CP004387_1_773321_771885.
- NAD + 1-Naphthalenemethanol <=> H+ + NADH + 1-Naphthaldehyde in the cytosol. 1-hydroxymethylnaphthalene:NAD+ oxidoreductase (EC 1.1.1.1), no gene assigned.
- NAD + (2-Naphthyl)methanol <=> H+ + NADH + 2-Naphthaldehyde in the cytosol. (2-naphthyl)methanol:NAD+ oxidoreductase (EC 1.1.1.1), no gene assigned.
- H+ + NADH + Chloral hydrate => H2O + NAD + Trichloroethanol in the cytosol. Trichloroethanol:NAD+ oxidoreductase (EC 1.1.1.1), no gene assigned.
- H2O + NAD + octanal <=> 2 H+ + NADH + octanoate in the cytosol. 1-octanal dehydrogenase (NAD+) (EC 1.2.1.3, 1.1.1.70), encoded by NZ_CP004387_1_122227_120842 or NZ_CP004387_1_1313440_1312046 or NZ_CP004387_1_1556292_1557737 or NZ_CP004387_1_1605592_1607118 or NZ_CP004387_1_2084304_2082997 or NZ_CP004387_1_773321_771885.
- H2O + NAD + 1-Octanal <=> 2 H+ + NADH + octanoate in the cytosol. fatty aldehyde dehydrogenase (EC 1.2.1.3, 1.1.1.70), encoded by NZ_CP004387_1_122227_120842 or NZ_CP004387_1_1313440_1312046 or NZ_CP004387_1_1556292_1557737 or NZ_CP004387_1_1605592_1607118 or NZ_CP004387_1_2084304_2082997 or NZ_CP004387_1_773321_771885.
- H+ + NADH + Aldophosphamide <=> NAD + Alcophosphamide in the cytosol. alcophosphamide:NAD+ oxidoreductase (EC 1.1.1.1), no gene assigned.
- NAD + 2-Phenyl-1,3-propanediol monocarbamate <=> H+ + NADH + 3-Carbamoyl-2-phenylpropionaldehyde in the cytosol. 2-phenyl-1,3-propanediol monocarbamate:NAD+ oxidoreductase (EC 1.1.1.1), no gene assigned.
- NAD + 4-Hydroxy-5-phenyltetrahydro-1,3-oxazin-2-one <=> H+ + NADH + 5-Phenyl-1,3-oxazinane-2,4-dione in the cytosol. 4-hydroxy-5-phenyltetrahydro-1,3-oxazin-2-one:NAD+ oxidoreductase (EC 1.1.1.1), no gene assigned.
- NAD + trans-3-Chloro-2-propene-1-ol <=> H+ + NADH + 3-Chloroallyl aldehyde in the cytosol. trans-3-Chloro-2-propene-1-ol:NAD+ oxidoreductase (EC 1.1.1.1), no gene assigned.
- NAD + cis-3-Chloro-2-propene-1-ol <=> H+ + NADH + cis-3-Chloroallyl aldehyde in the cytosol. cis-3-Chloro-2-propene-1-ol:NAD+ oxidoreductase (EC 1.1.1.1), no gene assigned.
- H2O + NAD + 3-Butyn-1-al <=> 2 H+ + NADH + 3-Butynoate in the cytosol. 3-Butyn-1-al:NAD+ oxidoreductase (EC 1.2.1.3, 1.1.1.70), encoded by NZ_CP004387_1_122227_120842 or NZ_CP004387_1_1313440_1312046 or NZ_CP004387_1_1556292_1557737 or NZ_CP004387_1_1605592_1607118 or NZ_CP004387_1_2084304_2082997 or NZ_CP004387_1_773321_771885.

Genes: NZ_CP004387_1_3467316_3469235, NZ_CP004387_1_3580143_3582077, NZ_CP004387_1_122227_120842, NZ_CP004387_1_1313440_1312046, NZ_CP004387_1_1556292_1557737, NZ_CP004387_1_1605592_1607118, NZ_CP004387_1_2084304_2082997, NZ_CP004387_1_2840648_2839215, NZ_CP004387_1_773321_771885, NZ_CP004387_1_1556280_1557737, NZ_CP004387_1_1313383_1312028